KBase model GCF_000737325.1: Streptomycin biosynthesis
Organism: Sandaracinus amylolyticus
6 reactions and 10 genes.
The model file names no subsystems; reactions are grouped by the subsystem or pathway that their identifiers have in BiGG, VMH, KEGG or MetaCyc, so a group may be only a fragment of its pathway.

reaction | equation | compartment | EC | gene rule | PMID
dTTP:alpha-D-glucose-1-phosphate thymidylyltransferase | Glucose-1-phosphate + TTP <=> PPi + dTDPglucose | cytosol | 2.7.7.24 | DB32_RS05800 and DB32_RS21155 | -
dTDPglucose 4,6-hydro-lyase | dTDPglucose => H2O + dTDP-4-oxo-6-deoxy-D-glucose | cytosol | 4.2.1.46 | DB32_RS20240 and DB32_RS21160 | -
dTDP-4-dehydro-6-deoxy-D-glucose 3,5-epimerase | dTDP-4-oxo-6-deoxy-D-glucose <=> dTDP-4-oxo-L-rhamnose | cytosol | 5.1.3.13 | DB32_RS21150 | -
dTDP-6-deoxy-L-mannose:NADP+ 4-oxidoreductase | NADP + dTDP-rhamnose <=> NADPH + H+ + dTDP-4-oxo-L-rhamnose | cytosol | 1.1.1.133 | DB32_RS04900 and DB32_RS21145 | -
1D-myo-Inositol 3-phosphate phosphohydrolase | H2O + Inositol 3-phosphate => Phosphate + L-Inositol | cytosol | 3.1.3.25 | DB32_RS17210 and DB32_RS35240 | -
ATP:D-glucose 6-phosphotransferase | ATP + D-Glucose <=> ADP + H+ + D-glucose-6-phosphate | cytosol | 2.7.1.1, 2.7.1.2 | DB32_RS23390 | -

Genes: DB32_RS21150, DB32_RS20240, DB32_RS21160, DB32_RS05800, DB32_RS21155, DB32_RS17210, DB32_RS35240, DB32_RS23390, DB32_RS04900, DB32_RS21145